# Biosynthesis of secondary metabolites - Mesorhizobium sp. Pch-S (part 1 of 3)
KEGG pathway mesp01110
Organism: Mesorhizobium sp. Pch-S (Prokaryotes > Bacteria > Alphaproteobacteria > Mesorhizobium)
Genes are placed on KEGG's reference pathway by orthology. The organism may not use every step.
Class: Pathway map

## Valine/isoleucine biosynthesis, pyruvate => valine / 2-oxobutanoate => isoleucine (module M00019, complete in this genome)
(1) Pyruvate <=> (S)-2-Acetolactate. (S)-2-Acetolactate + CO2 <=> 2 Pyruvate (R00226, EC 2.2.1.6). Catalysed by acetolactate synthase I/II/III large subunit: C1M53_10405, C1M53_22095, C1M53_22995; acetolactate synthase I/III small subunit: C1M53_23000.
(2) (S)-2-Acetolactate <=> 3-Hydroxy-3-methyl-2-oxobutanoic acid (R05071, EC 1.1.1.86). Catalysed by ketol-acid reductoisomerase: C1M53_23735.
(3) 3-Hydroxy-3-methyl-2-oxobutanoic acid <=> (R)-2,3-Dihydroxy-3-methylbutanoate. (R)-2,3-Dihydroxy-3-methylbutanoate + NADP+ <=> 3-Hydroxy-3-methyl-2-oxobutanoic acid + NADPH + H+ (R04440, EC 1.1.1.86). Catalysed by ketol-acid reductoisomerase: C1M53_23735.
- Alternative to steps 2-3: (S)-2-Acetolactate => (R)-2,3-Dihydroxy-3-methylbutanoate. (R)-2,3-Dihydroxy-3-methylbutanoate + NADP+ <=> (S)-2-Acetolactate + NADPH + H+ (R04439, EC 1.1.1.86). Catalysed by ketol-acid reductoisomerase: C1M53_23735.
(4) (R)-2,3-Dihydroxy-3-methylbutanoate <=> 3-Methyl-2-oxobutanoic acid. (R)-2,3-Dihydroxy-3-methylbutanoate <=> 3-Methyl-2-oxobutanoic acid + H2O (R04441, EC 4.2.1.9). Catalysed by dihydroxy-acid dehydratase: C1M53_09490.
(5) 3-Methyl-2-oxobutanoic acid <=> L-Valine. L-Valine + 2-Oxoglutarate <=> 3-Methyl-2-oxobutanoic acid + L-Glutamate (R01214, EC 2.6.1.42). Catalysed by branched-chain amino acid aminotransferase: C1M53_00915, C1M53_20185, C1M53_23590.
(6) New starting compound: 2-Oxobutanoate <=> (S)-2-Aceto-2-hydroxybutanoate. Pyruvate + 2-Oxobutanoate <=> (S)-2-Aceto-2-hydroxybutanoate + CO2 (R08648, EC 2.2.1.6). Catalysed by acetolactate synthase I/II/III large subunit: C1M53_10405, C1M53_22095, C1M53_22995; acetolactate synthase I/III small subunit: C1M53_23000.
(7) (S)-2-Aceto-2-hydroxybutanoate <=> (R)-3-Hydroxy-3-methyl-2-oxopentanoate (R05069, EC 1.1.1.86). Catalysed by ketol-acid reductoisomerase: C1M53_23735.
(8) (R)-3-Hydroxy-3-methyl-2-oxopentanoate <=> (R)-2,3-Dihydroxy-3-methylpentanoate. (R)-2,3-Dihydroxy-3-methylpentanoate + NADP+ <=> (R)-3-Hydroxy-3-methyl-2-oxopentanoate + NADPH + H+ (R05068, EC 1.1.1.86). Catalysed by ketol-acid reductoisomerase: C1M53_23735.
(9) (R)-2,3-Dihydroxy-3-methylpentanoate <=> (S)-3-Methyl-2-oxopentanoic acid. (R)-2,3-Dihydroxy-3-methylpentanoate <=> (S)-3-Methyl-2-oxopentanoic acid + H2O (R05070, EC 4.2.1.9). Catalysed by dihydroxy-acid dehydratase: C1M53_09490.
(10) (S)-3-Methyl-2-oxopentanoic acid <=> L-Isoleucine. L-Isoleucine + 2-Oxoglutarate <=> (S)-3-Methyl-2-oxopentanoic acid + L-Glutamate (R02199, EC 2.6.1.42). Catalysed by branched-chain amino acid aminotransferase: C1M53_00915, C1M53_20185, C1M53_23590.

## Histidine biosynthesis, PRPP => histidine (module M00026, complete in this genome)
(1) 5-Phospho-alpha-D-ribose 1-diphosphate <=> 1-(5-Phospho-D-ribosyl)-ATP. 1-(5-Phospho-D-ribosyl)-ATP + Diphosphate <=> ATP + 5-Phospho-alpha-D-ribose 1-diphosphate (R01071, EC 2.4.2.17). Catalysed by ATP phosphoribosyltransferase: C1M53_04795; ATP phosphoribosyltransferase regulatory subunit: C1M53_04800.
(2) 1-(5-Phospho-D-ribosyl)-ATP <=> Phosphoribosyl-AMP. 1-(5-Phospho-D-ribosyl)-ATP + H2O <=> Phosphoribosyl-AMP + Diphosphate (R04035, EC 3.6.1.31). Catalysed by phosphoribosyl-ATP pyrophosphohydrolase: C1M53_10060.
(3) Phosphoribosyl-AMP <=> 5-(5-Phospho-D-ribosylaminoformimino)-1-(5-phosphoribosyl)-imidazole-4-carboxamide. Phosphoribosyl-AMP + H2O <=> 5-(5-Phospho-D-ribosylaminoformimino)-1-(5-phosphoribosyl)-imidazole-4-carboxamide (R04037, EC 3.5.4.19). Catalysed by phosphoribosyl-AMP cyclohydrolase: C1M53_29135.
(4) 5-(5-Phospho-D-ribosylaminoformimino)-1-(5-phosphoribosyl)-imidazole-4-carboxamide <=> N-(5'-Phospho-D-1'-ribulosylformimino)-5-amino-1-(5''-phospho-D-ribosyl)-4-imidazolecarboxamide (R04640, EC 5.3.1.16). Catalysed by phosphoribosylformimino-5-aminoimidazole carboxamide ribotide isomerase: hisA (C1M53_10075).
(5) N-(5'-Phospho-D-1'-ribulosylformimino)-5-amino-1-(5''-phospho-D-ribosyl)-4-imidazolecarboxamide <=> D-erythro-1-(Imidazol-4-yl)glycerol 3-phosphate. N-(5'-Phospho-D-1'-ribulosylformimino)-5-amino-1-(5''-phospho-D-ribosyl)-4-imidazolecarboxamide + L-Glutamine <=> D-erythro-1-(Imidazol-4-yl)glycerol 3-phosphate + 1-(5'-Phosphoribosyl)-5-amino-4-imidazolecarboxamide + L-Glutamate (R04558, EC 4.3.2.10). Catalysed by imidazole glycerol-phosphate synthase subunit HisF: C1M53_01195, C1M53_10065; imidazole glycerol-phosphate synthase subunit HisH: hisH (C1M53_01200), C1M53_10085.
(6) D-erythro-1-(Imidazol-4-yl)glycerol 3-phosphate <=> 3-(Imidazol-4-yl)-2-oxopropyl phosphate. D-erythro-1-(Imidazol-4-yl)glycerol 3-phosphate <=> 3-(Imidazol-4-yl)-2-oxopropyl phosphate + H2O (R03457, EC 4.2.1.19). Catalysed by imidazoleglycerol-phosphate dehydratase: C1M53_10095.
(7) 3-(Imidazol-4-yl)-2-oxopropyl phosphate <=> L-Histidinol phosphate. L-Histidinol phosphate + 2-Oxoglutarate <=> 3-(Imidazol-4-yl)-2-oxopropyl phosphate + L-Glutamate (R03243, EC 2.6.1.9). Catalysed by histidinol-phosphate aminotransferase: C1M53_00600, C1M53_14220.
(8) L-Histidinol phosphate <=> L-Histidinol. L-Histidinol phosphate + H2O <=> L-Histidinol + Orthophosphate (R03013, EC 3.1.3.15). Catalysed by histidinol-phosphatase: hisN (C1M53_17890).
(9) L-Histidinol <=> L-Histidinal. L-Histidinol + NAD+ <=> L-Histidinal + NADH + H+ (R03012, EC 1.1.1.23). Catalysed by histidinol dehydrogenase: hisD (C1M53_05655).
(10) L-Histidinal <=> L-Histidine. L-Histidinal + H2O + NAD+ <=> L-Histidine + NADH + H+ (R01163, EC 1.1.1.23). Catalysed by histidinol dehydrogenase: hisD.

## Shikimate pathway, phosphoenolpyruvate + erythrose-4P => chorismate (module M00022, complete in this genome)
(1) Phosphoenolpyruvate + D-Erythrose 4-phosphate <=> 2-Dehydro-3-deoxy-D-arabino-heptonate 7-phosphate. Phosphoenolpyruvate + D-Erythrose 4-phosphate + H2O <=> 2-Dehydro-3-deoxy-D-arabino-heptonate 7-phosphate + Orthophosphate (R01826, EC 2.5.1.54). Catalysed by 3-deoxy-7-phosphoheptulonate synthase: C1M53_10150, C1M53_28555.
(2) 2-Dehydro-3-deoxy-D-arabino-heptonate 7-phosphate <=> 3-Dehydroquinate. 2-Dehydro-3-deoxy-D-arabino-heptonate 7-phosphate <=> 3-Dehydroquinate + Orthophosphate (R03083, EC 4.2.3.4). Catalysed by 3-dehydroquinate synthase: C1M53_14090.
(3) 3-Dehydroquinate <=> 3-Dehydroshikimate. 3-Dehydroquinate <=> 3-Dehydroshikimate + H2O (R03084, EC 4.2.1.10). Catalysed by 3-dehydroquinate dehydratase II: aroQ (C1M53_30185).
(4) 3-Dehydroshikimate <=> Shikimate. Shikimate + NADP+ <=> 3-Dehydroshikimate + NADPH + H+ (R02413, EC 1.1.1.25). Catalysed by shikimate dehydrogenase: C1M53_11540.
(5) Shikimate <=> Shikimate 3-phosphate. ATP + Shikimate <=> ADP + Shikimate 3-phosphate (R02412, EC 2.7.1.71). Catalysed by shikimate kinase: C1M53_14085.
(6) Shikimate 3-phosphate <=> 5-O-(1-Carboxyvinyl)-3-phosphoshikimate. Phosphoenolpyruvate + Shikimate 3-phosphate <=> Orthophosphate + 5-O-(1-Carboxyvinyl)-3-phosphoshikimate (R03460, EC 2.5.1.19). Catalysed by 3-phosphoshikimate 1-carboxyvinyltransferase: aroA (C1M53_10365).
(7) 5-O-(1-Carboxyvinyl)-3-phosphoshikimate <=> Chorismate. 5-O-(1-Carboxyvinyl)-3-phosphoshikimate <=> Chorismate + Orthophosphate (R01714, EC 4.2.3.5). Catalysed by chorismate synthase: C1M53_01570.

## Tryptophan biosynthesis, chorismate => tryptophan (module M00023, complete in this genome)
(1) Chorismate <=> Anthranilate. Chorismate + Ammonia <=> Anthranilate + Pyruvate + H2O (R00985, EC 4.1.3.27). Catalysed by anthranilate synthase: C1M53_19670. Alternatively: Chorismate + L-Glutamine <=> Anthranilate + Pyruvate + L-Glutamate (R00986, EC 4.1.3.27). Catalysed by anthranilate synthase: C1M53_19670.
(2) Anthranilate <=> N-(5-Phospho-D-ribosyl)anthranilate. N-(5-Phospho-D-ribosyl)anthranilate + Diphosphate <=> Anthranilate + 5-Phospho-alpha-D-ribose 1-diphosphate (R01073, EC 2.4.2.18). Catalysed by anthranilate phosphoribosyltransferase: trpD (C1M53_27100).
(3) N-(5-Phospho-D-ribosyl)anthranilate <=> 1-(2-Carboxyphenylamino)-1-deoxy-D-ribulose 5-phosphate (R03509, EC 5.3.1.24). Catalysed by phosphoribosylanthranilate isomerase: C1M53_09930.
(4) 1-(2-Carboxyphenylamino)-1-deoxy-D-ribulose 5-phosphate <=> Indoleglycerol phosphate. 1-(2-Carboxyphenylamino)-1-deoxy-D-ribulose 5-phosphate <=> Indoleglycerol phosphate + CO2 + H2O (R03508, EC 4.1.1.48). Catalysed by indole-3-glycerol phosphate synthase: C1M53_27095.
(5) Indoleglycerol phosphate <=> L-Tryptophan. L-Serine + Indoleglycerol phosphate <=> L-Tryptophan + D-Glyceraldehyde 3-phosphate + H2O (R02722, EC 4.2.1.20). Catalysed by tryptophan synthase alpha chain: C1M53_07575, C1M53_09950; tryptophan synthase beta chain: trpB (C1M53_07570), trpB (C1M53_09940); tryptophan synthase beta chain: trpB (C1M53_20055).

## Glyoxylate cycle (module M00012, complete in this genome)
(1) Acetyl-CoA + Oxaloacetate <=> Citrate. Citrate + CoA <=> Acetyl-CoA + H2O + Oxaloacetate (R00351, EC 2.3.3.1). Catalysed by citrate synthase: C1M53_08540, C1M53_08545, gltA (C1M53_27050).
(2) Citrate <=> cis-Aconitate. Citrate <=> cis-Aconitate + H2O (R01325, EC 4.2.1.3). Catalysed by aconitate hydratase A / 2-methylisocitrate dehydratase: acnA (C1M53_12075).
(3) cis-Aconitate <=> Isocitrate. Isocitrate <=> cis-Aconitate + H2O (R01900, EC 4.2.1.3). Catalysed by aconitate hydratase A / 2-methylisocitrate dehydratase: acnA.
(4) Isocitrate <=> Glyoxylate. Isocitrate <=> Succinate + Glyoxylate (R00479, EC 4.1.3.1). Catalysed by isocitrate/methylisocitrate lyase: C1M53_05280.
(5) Acetyl-CoA + Glyoxylate <=> (S)-Malate. (S)-Malate + CoA <=> Acetyl-CoA + H2O + Glyoxylate (R00472, EC 2.3.3.9). Catalysed by malate synthase: C1M53_02120.
(6) (S)-Malate <=> Oxaloacetate. (S)-Malate + NAD+ <=> Oxaloacetate + NADH + H+ (R00342, EC 1.1.1.37). Catalysed by malate dehydrogenase: mdh (C1M53_12010).

## Threonine biosynthesis, aspartate => homoserine => threonine (module M00018, complete in this genome)
(1) L-Aspartate <=> 4-Phospho-L-aspartate. ATP + L-Aspartate <=> ADP + 4-Phospho-L-aspartate (R00480, EC 2.7.2.4). Catalysed by aspartate kinase: C1M53_15155.
(2) 4-Phospho-L-aspartate <=> L-Aspartate 4-semialdehyde. L-Aspartate 4-semialdehyde + Orthophosphate + NADP+ <=> 4-Phospho-L-aspartate + NADPH + H+ (R02291, EC 1.2.1.11). Catalysed by aspartate-semialdehyde dehydrogenase: C1M53_11850.
(3) L-Aspartate 4-semialdehyde <=> L-Homoserine. L-Homoserine + NAD+ <=> L-Aspartate 4-semialdehyde + NADH + H+ (R01773, EC 1.1.1.3). Catalysed by homoserine dehydrogenase: C1M53_24100. Alternatively: L-Homoserine + NADP+ <=> L-Aspartate 4-semialdehyde + NADPH + H+ (R01775, EC 1.1.1.3). Catalysed by homoserine dehydrogenase: C1M53_24100.
(4) L-Homoserine <=> O-Phospho-L-homoserine. ATP + L-Homoserine <=> ADP + O-Phospho-L-homoserine (R01771, EC 2.7.1.39). Catalysed by homoserine kinase type II: C1M53_01430.
(5) O-Phospho-L-homoserine <=> L-Threonine. O-Phospho-L-homoserine + H2O <=> L-Threonine + Orthophosphate (R01466, EC 4.2.3.1). Catalysed by threonine synthase: C1M53_01370.

## Leucine biosynthesis, 2-oxoisovalerate => 2-oxoisocaproate (module M00432, complete in this genome)
(1) 3-Methyl-2-oxobutanoic acid + Acetyl-CoA <=> alpha-Isopropylmalate. alpha-Isopropylmalate + CoA <=> Acetyl-CoA + 3-Methyl-2-oxobutanoic acid + H2O (R01213, EC 2.3.3.13). Catalysed by 2-isopropylmalate synthase: C1M53_00360, leuA (C1M53_19625).
(2) alpha-Isopropylmalate <=> (2R,3S)-3-Isopropylmalate. alpha-Isopropylmalate <=> 2-Isopropylmaleate + H2O (R03968, EC 4.2.1.33). Catalysed by 3-isopropylmalate/(R)-2-methylmalate dehydratase large subunit: leuC (C1M53_11855), leuC (C1M53_29210); 3-isopropylmalate/(R)-2-methylmalate dehydratase small subunit: leuD (C1M53_18635), leuD (C1M53_29205). Then: (2R,3S)-3-Isopropylmalate <=> 2-Isopropylmaleate + H2O (R04001, EC 4.2.1.33). Catalysed by 3-isopropylmalate/(R)-2-methylmalate dehydratase large subunit: leuC; 3-isopropylmalate/(R)-2-methylmalate dehydratase small subunit: leuD.
(3) (2R,3S)-3-Isopropylmalate => 4-Methyl-2-oxopentanoate. (2R,3S)-3-Isopropylmalate + NAD+ <=> (2S)-2-Isopropyl-3-oxosuccinate + NADH + H+ (R04426, EC 1.1.1.85). Catalysed by 3-isopropylmalate dehydrogenase: leuB (C1M53_18590). Then: 4-Methyl-2-oxopentanoate + CO2 <=> (2S)-2-Isopropyl-3-oxosuccinate (R01652). Non-enzymatic.

## Cysteine biosynthesis, serine => cysteine (module M00021, complete in this genome)
(1) L-Serine <=> O-Acetyl-L-serine. L-Serine + Acetyl-CoA <=> O-Acetyl-L-serine + CoA (R00586, EC 2.3.1.30). Catalysed by serine O-acetyltransferase: cysE (C1M53_30300).
(2) O-Acetyl-L-serine + Hydrogen sulfide <=> L-Cysteine. O-Acetyl-L-serine + Hydrogen sulfide <=> L-Cysteine + Acetate (R00897, EC 2.5.1.47). Catalysed by cysteine synthase: cysK (C1M53_02355), C1M53_25865.

## Riboflavin biosynthesis, plants and bacteria, GTP => riboflavin/FMN/FAD (module M00125, partly present)
(1) GTP <=> 2,5-Diamino-6-(5-phospho-D-ribosylamino)pyrimidin-4(3H)-one. GTP + 4 H2O <=> Formate + 2,5-Diamino-6-(5-phospho-D-ribosylamino)pyrimidin-4(3H)-one + 2 Orthophosphate (R00425, EC 3.5.4.25). Catalysed by 3,4-dihydroxy 2-butanone 4-phosphate synthase / GTP cyclohydrolase II: ribB (C1M53_01565).
(2) 2,5-Diamino-6-(5-phospho-D-ribosylamino)pyrimidin-4(3H)-one <=> 5-Amino-6-(5'-phosphoribosylamino)uracil. 2,5-Diamino-6-(5-phospho-D-ribosylamino)pyrimidin-4(3H)-one + H2O <=> 5-Amino-6-(5'-phosphoribosylamino)uracil + Ammonia (R03459, EC 3.5.4.26). Catalysed by diaminohydroxyphosphoribosylaminopyrimidine deaminase / 5-amino-6-(5-phosphoribosylamino)uracil reductase: ribD (C1M53_29785).
(3) 5-Amino-6-(5'-phosphoribosylamino)uracil <=> 5-Amino-6-(5'-phospho-D-ribitylamino)uracil. 5-Amino-6-(5'-phospho-D-ribitylamino)uracil + NADP+ <=> 5-Amino-6-(5'-phosphoribosylamino)uracil + NADPH + H+ (R03458, EC 1.1.1.193). Catalysed by diaminohydroxyphosphoribosylaminopyrimidine deaminase / 5-amino-6-(5-phosphoribosylamino)uracil reductase: ribD.
(4) 5-Amino-6-(5'-phospho-D-ribitylamino)uracil <=> 5-Amino-6-(1-D-ribitylamino)uracil. Reaction R07280. No gene is listed for this step.
(5) New starting compound: D-Ribulose 5-phosphate <=> L-3,4-Dihydroxybutan-2-one 4-phosphate. D-Ribulose 5-phosphate <=> L-3,4-Dihydroxybutan-2-one 4-phosphate + Formate (R07281, EC 4.1.99.12). Catalysed by 3,4-dihydroxy 2-butanone 4-phosphate synthase / GTP cyclohydrolase II: ribB.
(6) 5-Amino-6-(1-D-ribitylamino)uracil + L-3,4-Dihydroxybutan-2-one 4-phosphate <=> 6,7-Dimethyl-8-(D-ribityl)lumazine. 5-Amino-6-(1-D-ribitylamino)uracil + L-3,4-Dihydroxybutan-2-one 4-phosphate <=> 6,7-Dimethyl-8-(D-ribityl)lumazine + 2 H2O + Orthophosphate (R04457, EC 2.5.1.78). Catalysed by 6,7-dimethyl-8-ribityllumazine synthase: C1M53_19825, C1M53_29765.
(7) 6,7-Dimethyl-8-(D-ribityl)lumazine <=> Riboflavin. 2 6,7-Dimethyl-8-(D-ribityl)lumazine <=> Riboflavin + 5-Amino-6-(1-D-ribitylamino)uracil (R00066, EC 2.5.1.9). Catalysed by riboflavin synthase: C1M53_29780.
(8) Riboflavin <=> FMN. ATP + Riboflavin <=> ADP + FMN (R00549, EC 2.7.1.26). Catalysed by riboflavin kinase / FMN adenylyltransferase: C1M53_25580.
(9) FMN <=> FAD. ATP + FMN <=> Diphosphate + FAD (R00161, EC 2.7.7.2). Catalysed by riboflavin kinase / FMN adenylyltransferase: C1M53_25580.

## Heme biosynthesis, plants and bacteria, glutamate => heme (module M00121, partly present)
(1) L-Glutamate <=> L-Glutamyl-tRNA(Glu). tRNA(Glu) + L-Glutamate + ATP <=> L-Glutamyl-tRNA(Glu) + Diphosphate + AMP (R05578, EC 6.1.1.17). Catalysed by glutamyl-tRNA synthetase: C1M53_27055, C1M53_28490.
(2) L-Glutamyl-tRNA(Glu) <=> (S)-4-Amino-5-oxopentanoate. Reaction R04109. No gene is listed for this step.
(3) (S)-4-Amino-5-oxopentanoate <=> 5-Aminolevulinate. 5-Aminolevulinate <=> (S)-4-Amino-5-oxopentanoate (R02272, EC 5.4.3.8). Catalysed by glutamate-1-semialdehyde 2,1-aminomutase: C1M53_01235, C1M53_02855, C1M53_10870, C1M53_19235, C1M53_28125.
(4) 5-Aminolevulinate <=> Porphobilinogen. Reaction R00036. No gene is listed for this step.
(5) Porphobilinogen <=> Hydroxymethylbilane. 4 Porphobilinogen + H2O <=> Hydroxymethylbilane + 4 Ammonia (R00084, EC 2.5.1.61). Catalysed by hydroxymethylbilane synthase: C1M53_12430.
(6) Hydroxymethylbilane <=> Uroporphyrinogen III. Hydroxymethylbilane <=> Uroporphyrinogen III + H2O (R03165, EC 4.2.1.75). Catalysed by uroporphyrinogen-III synthase: C1M53_12435.
(7) Uroporphyrinogen III <=> Coproporphyrinogen III. Uroporphyrinogen III <=> Coproporphyrinogen III + 4 CO2 (R03197, EC 4.1.1.37). Catalysed by uroporphyrinogen decarboxylase: C1M53_11620.
(8) Coproporphyrinogen III <=> Protoporphyrinogen IX. Coproporphyrinogen III + Oxygen <=> Protoporphyrinogen IX + 2 CO2 + 2 H2O (R03220, EC 1.3.3.3). Catalysed by coproporphyrinogen III oxidase: C1M53_19960. Alternatively: Coproporphyrinogen III + 2 S-Adenosyl-L-methionine <=> Protoporphyrinogen IX + 2 CO2 + 2 L-Methionine + 2 5'-Deoxyadenosine (R06895, EC 1.3.98.3). Catalysed by oxygen-independent coproporphyrinogen III oxidase: hemN (C1M53_03575).
(9) Protoporphyrinogen IX => Protoporphyrin. Protoporphyrinogen IX + 3 Acceptor <=> Protoporphyrin + 3 Reduced acceptor (R12605, EC 1.3.99.-). Catalysed by protoporphyrinogen IX oxidase: hemJ (C1M53_11625).
(10) Protoporphyrin <=> Heme. Protoporphyrin + Fe2+ <=> Heme + 2 H+ (R00310, EC 4.98.1.1). Catalysed by protoporphyrin/coproporphyrin ferrochelatase: C1M53_17980.

## Lysine biosynthesis, DAP aminotransferase pathway, aspartate => lysine (module M00527, partly present)
(1) L-Aspartate <=> 4-Phospho-L-aspartate. Reaction R00480 (C1M53_15155), as in step 1 of module M00018.
(2) 4-Phospho-L-aspartate <=> L-Aspartate 4-semialdehyde. Reaction R02291 (C1M53_11850), as in step 2 of module M00018.
(3) L-Aspartate 4-semialdehyde <=> (2S,4S)-4-Hydroxy-2,3,4,5-tetrahydrodipicolinate. L-Aspartate 4-semialdehyde + Pyruvate <=> (2S,4S)-4-Hydroxy-2,3,4,5-tetrahydrodipicolinate + H2O (R10147, EC 4.3.3.7). Catalysed by 4-hydroxy-tetrahydrodipicolinate synthase: C1M53_00565, C1M53_05430, C1M53_06575, C1M53_19010, C1M53_19250.
(4) (2S,4S)-4-Hydroxy-2,3,4,5-tetrahydrodipicolinate <=> 2,3,4,5-Tetrahydrodipicolinate. 2,3,4,5-Tetrahydrodipicolinate + NAD+ + H2O <=> (2S,4S)-4-Hydroxy-2,3,4,5-tetrahydrodipicolinate + NADH + H+ (R04198, EC 1.17.1.8). Catalysed by 4-hydroxy-tetrahydrodipicolinate reductase: C1M53_10485. Alternatively: 2,3,4,5-Tetrahydrodipicolinate + NADP+ + H2O <=> (2S,4S)-4-Hydroxy-2,3,4,5-tetrahydrodipicolinate + NADPH + H+ (R04199, EC 1.17.1.8). Catalysed by 4-hydroxy-tetrahydrodipicolinate reductase: C1M53_10485.
(5) 2,3,4,5-Tetrahydrodipicolinate <=> LL-2,6-Diaminoheptanedioate. Reaction R07613. No gene is listed for this step.
(6) LL-2,6-Diaminoheptanedioate <=> meso-2,6-Diaminoheptanedioate (R02735, EC 5.1.1.7). Catalysed by diaminopimelate epimerase: C1M53_12030.
(7) meso-2,6-Diaminoheptanedioate <=> L-Lysine. meso-2,6-Diaminoheptanedioate <=> L-Lysine + CO2 (R00451, EC 4.1.1.20). Catalysed by diaminopimelate decarboxylase: C1M53_05255, lysA (C1M53_14325).

## C5 isoprenoid biosynthesis, non-mevalonate pathway (module M00096, partly present)
(1) D-Glyceraldehyde 3-phosphate + Pyruvate <=> 1-Deoxy-D-xylulose 5-phosphate. Pyruvate + D-Glyceraldehyde 3-phosphate <=> 1-Deoxy-D-xylulose 5-phosphate + CO2 (R05636, EC 2.2.1.7). Catalysed by 1-deoxy-D-xylulose-5-phosphate synthase: C1M53_01510.
(2) 1-Deoxy-D-xylulose 5-phosphate <=> 2-C-Methyl-D-erythritol 4-phosphate. Reaction R05688. No gene is listed for this step.
(3) 2-C-Methyl-D-erythritol 4-phosphate <=> 4-(Cytidine 5'-diphospho)-2-C-methyl-D-erythritol. 2-C-Methyl-D-erythritol 4-phosphate + CTP <=> 4-(Cytidine 5'-diphospho)-2-C-methyl-D-erythritol + Diphosphate (R05633, EC 2.7.7.60). Catalysed by 2-C-methyl-D-erythritol 4-phosphate cytidylyltransferase / 2-C-methyl-D-erythritol 2,4-cyclodiphosphate synthase: ispDF (C1M53_27235).
(4) 4-(Cytidine 5'-diphospho)-2-C-methyl-D-erythritol <=> 2-Phospho-4-(cytidine 5'-diphospho)-2-C-methyl-D-erythritol. 4-(Cytidine 5'-diphospho)-2-C-methyl-D-erythritol + ATP <=> 2-Phospho-4-(cytidine 5'-diphospho)-2-C-methyl-D-erythritol + ADP (R05634, EC 2.7.1.148). Catalysed by 4-diphosphocytidyl-2-C-methyl-D-erythritol kinase: C1M53_01770.
(5) 2-Phospho-4-(cytidine 5'-diphospho)-2-C-methyl-D-erythritol <=> 2-C-Methyl-D-erythritol 2,4-cyclodiphosphate. 2-Phospho-4-(cytidine 5'-diphospho)-2-C-methyl-D-erythritol <=> 2-C-Methyl-D-erythritol 2,4-cyclodiphosphate + CMP (R05637, EC 4.6.1.12). Catalysed by 2-C-methyl-D-erythritol 4-phosphate cytidylyltransferase / 2-C-methyl-D-erythritol 2,4-cyclodiphosphate synthase: ispDF.
(6) 2-C-Methyl-D-erythritol 2,4-cyclodiphosphate <=> 1-Hydroxy-2-methyl-2-butenyl 4-diphosphate. 2-C-Methyl-D-erythritol 2,4-cyclodiphosphate + 2 Reduced ferredoxin <=> 1-Hydroxy-2-methyl-2-butenyl 4-diphosphate + H2O + 2 Oxidized ferredoxin (R08689, EC 1.17.7.1). Catalysed by (E)-4-hydroxy-3-methylbut-2-enyl-diphosphate synthase: ispG (C1M53_14455). Alternatively: 1-Hydroxy-2-methyl-2-butenyl 4-diphosphate + H2O + Oxidized flavodoxin <=> 2-C-Methyl-D-erythritol 2,4-cyclodiphosphate + Reduced flavodoxin (R10859, EC 1.17.7.3). Catalysed by (E)-4-hydroxy-3-methylbut-2-enyl-diphosphate synthase: ispG.
(7) 1-Hydroxy-2-methyl-2-butenyl 4-diphosphate <=> Isopentenyl diphosphate. 1-Hydroxy-2-methyl-2-butenyl 4-diphosphate + 2 Reduced ferredoxin + 2 H+ <=> Isopentenyl diphosphate + 2 Oxidized ferredoxin + H2O (R05884, EC 1.17.7.4). Catalysed by 4-hydroxy-3-methylbut-2-en-1-yl diphosphate reductase: ispH (C1M53_01435).
(8) Isopentenyl diphosphate <=> Dimethylallyl diphosphate. Reaction R01123. No gene is listed for this step.

## Siroheme biosynthesis, glutamyl-tRNA => siroheme (module M00846, partly present)
(1) L-Glutamyl-tRNA(Glu) <=> (S)-4-Amino-5-oxopentanoate. Reaction R04109. No gene is listed for this step.
(2) (S)-4-Amino-5-oxopentanoate <=> 5-Aminolevulinate. Reaction R02272 (C1M53_01235, C1M53_02855, C1M53_10870, C1M53_19235, C1M53_28125), as in step 3 of module M00121.
(3) 5-Aminolevulinate <=> Porphobilinogen. Reaction R00036. No gene is listed for this step.
(4) Porphobilinogen <=> Hydroxymethylbilane. Reaction R00084 (C1M53_12430), as in step 5 of module M00121.
(5) Hydroxymethylbilane <=> Uroporphyrinogen III. Reaction R03165 (C1M53_12435), as in step 6 of module M00121.
(6) Uroporphyrinogen III <=> Precorrin 2. 2 S-Adenosyl-L-methionine + Uroporphyrinogen III <=> 2 S-Adenosyl-L-homocysteine + Precorrin 2 (R03194, EC 2.1.1.107). Catalysed by uroporphyrin-III C-methyltransferase / precorrin-2 dehydrogenase / sirohydrochlorin ferrochelatase: cobA (C1M53_16815); uroporphyrin-III C-methyltransferase: cobA (C1M53_23815).
(7) Precorrin 2 <=> Sirohydrochlorin. Precorrin 2 + NAD+ <=> Sirohydrochlorin + NADH + H+ (R03947, EC 1.3.1.76). Catalysed by uroporphyrin-III C-methyltransferase / precorrin-2 dehydrogenase / sirohydrochlorin ferrochelatase: cobA.
(8) Sirohydrochlorin <=> Siroheme. Siroheme + 2 H+ <=> Fe2+ + Sirohydrochlorin (R02864, EC 4.99.1.4). Catalysed by uroporphyrin-III C-methyltransferase / precorrin-2 dehydrogenase / sirohydrochlorin ferrochelatase: cobA.

## Ubiquinone biosynthesis, prokaryotes, chorismate (+ polyprenyl-PP) => ubiquinol (module M00117, partly present)
(1) Chorismate <=> 4-Hydroxybenzoate. Reaction R01302. No gene is listed for this step.
(2) 4-Hydroxybenzoate + all-trans-Polyprenyl diphosphate <=> 4-Hydroxy-3-polyprenylbenzoate. all-trans-Polyprenyl diphosphate + 4-Hydroxybenzoate <=> 4-Hydroxy-3-polyprenylbenzoate + Diphosphate (R05000, EC 2.5.1.39). Catalysed by 4-hydroxybenzoate polyprenyltransferase: ubiA (C1M53_01690).
(3) 4-Hydroxy-3-polyprenylbenzoate <=> 2-Polyprenylphenol. Reaction R04985. No gene is listed for this step.
(4) 2-Polyprenylphenol <=> 2-Polyprenyl-6-hydroxyphenol. Reaction R08768. No gene is listed for this step.
(5) 2-Polyprenyl-6-hydroxyphenol <=> 2-Polyprenyl-6-methoxyphenol. 2-Polyprenyl-6-hydroxyphenol + S-Adenosyl-L-methionine <=> 2-Polyprenyl-6-methoxyphenol + S-Adenosyl-L-homocysteine (R08769, EC 2.1.1.222). Catalysed by 2-polyprenyl-6-hydroxyphenyl methylase / 3-demethylubiquinone-9 3-methyltransferase: C1M53_15135.
(6) 2-Polyprenyl-6-methoxyphenol <=> 2-Methoxy-6-all-trans-polyprenyl-1,4-benzoquinol. 2-Polyprenyl-6-methoxyphenol + Oxygen <=> 2-Methoxy-6-all-trans-polyprenyl-1,4-benzoquinol + H2O (R12658, EC 1.14.13.-). Catalysed by 2-octaprenyl-6-methoxyphenol hydroxylase: C1M53_12340, C1M53_27820.
(7) 2-Methoxy-6-all-trans-polyprenyl-1,4-benzoquinol <=> 5-Methoxy-2-methyl-3-(all-trans-polyprenyl)benzene-1,4-diol. S-Adenosyl-L-methionine + 2-Methoxy-6-all-trans-polyprenyl-1,4-benzoquinol <=> S-Adenosyl-L-homocysteine + 5-Methoxy-2-methyl-3-(all-trans-polyprenyl)benzene-1,4-diol (R09737, EC 2.1.1.201). Catalysed by demethylmenaquinone methyltransferase / 2-methoxy-6-polyprenyl-1,4-benzoquinol methylase: C1M53_17580.
(8) 5-Methoxy-2-methyl-3-(all-trans-polyprenyl)benzene-1,4-diol <=> 3-Demethylubiquinol. Reaction R12067. No gene is listed for this step.
(9) 3-Demethylubiquinol <=> Ubiquinol. S-Adenosyl-L-methionine + 3-Demethylubiquinol <=> S-Adenosyl-L-homocysteine + Ubiquinol (R12657, EC 2.1.1.64). Catalysed by 2-polyprenyl-6-hydroxyphenyl methylase / 3-demethylubiquinone-9 3-methyltransferase: C1M53_15135.

## Ornithine-ammonia cycle (module M00978, partly present)
(1) Ammonia <=> L-Glutamine. ATP + L-Glutamate + Ammonia <=> ADP + Orthophosphate + L-Glutamine (R00253, EC 6.3.1.2). Catalysed by glutamine synthetase: C1M53_02860, C1M53_05300, C1M53_07275, C1M53_10680, C1M53_10755, C1M53_17745, glnT (C1M53_18730), C1M53_19695, C1M53_21430, C1M53_23515, glnA (C1M53_29560).
(2) L-Glutamine <=> Carbamoyl phosphate. 2 ATP + L-Glutamine + HCO3- + H2O <=> 2 ADP + Orthophosphate + L-Glutamate + Carbamoyl phosphate (R00575, EC 6.3.5.5). Catalysed by carbamoyl-phosphate synthase large subunit: C1M53_20500; carbamoyl-phosphate synthase small subunit: C1M53_20635.
(3) Carbamoyl phosphate <=> L-Citrulline. Carbamoyl phosphate + L-Ornithine <=> Orthophosphate + L-Citrulline (R01398, EC 2.1.3.3). Catalysed by ornithine carbamoyltransferase: argF (C1M53_05830), argF (C1M53_16200).
(4) L-Citrulline <=> N-(L-Arginino)succinate. ATP + L-Citrulline + L-Aspartate <=> AMP + Diphosphate + N-(L-Arginino)succinate (R01954, EC 6.3.4.5). Catalysed by argininosuccinate synthase: C1M53_12185.
